One subsystem of target_model_Cluster09_nrps_t1pks (kaist-sbml/gem), a genome-scale metabolic model of an organism or community that the file does not name: 6 reactions and 10 genes.

1. 3-sn-phosphatidate phosphohydrolase
   sphingosine 1-phosphate + H2O ⇌ Phosphate + sphingosine(1+)  (cytoplasm)
   Genes: SAP1_RS09945 or SAP1_RS38560

2. Acylneuraminyl hydrolase
   GM4 + H2O ⇌ Galactosylceramide + N-acetylneuraminate + H+  (cytoplasm)
   Genes: SAP1_RS29010 or SAP1_RS09750 or SAP1_RS30660

3. Digalactosylceramide galactohydrolase
   Galactosylceramide + D-Galactose ⇌ H2O + digalactosylceramide  (cytoplasm)
   Genes: SAP1_RS07870 or SAP1_RS08725 or SAP1_RS05935 or SAP1_RS37435

4. 3-sn-phosphatidate phosphohydrolase
   (2S,3R)-2-azaniumyl-3-hydroxyoctadecyl phosphate + H2O ⇌ Phosphate + sphinganine  (cytoplasm)
   Genes: SAP1_RS09945 or SAP1_RS38560

5. 3-sn-phosphatidate phosphohydrolase
   N-acylsphingosine 1-phosphate + H2O ⇌ Phosphate + N-Acylsphingosine  (cytoplasm)
   Genes: SAP1_RS09945 or SAP1_RS38560

6. beta-D-Galactosyl-1,4-beta-D-glucosylceramide galactohydrolase
   beta-D-Galactosyl-(1->4)-beta-D-glucosyl-(1<->1)-ceramide + H2O ⇌ D-Galactose + beta-D-Glucosyl-(1<->1)-ceramide  (cytoplasm)
   Genes: SAP1_RS05390

Subsystem: Sphingolipid metabolism